One subsystem of 999420.3 (emmamglass/ProbioticsAndWomensHealth), a genome-scale metabolic model of Parabacteroides merdae CL03T12C32: 21 reactions and 4 genes.
The model file names no subsystems; reactions are grouped by the subsystem or pathway that their identifiers have in BiGG, VMH, KEGG or MetaCyc, so a group may be only a fragment of its pathway.
Identifiers like pkb:B4V02_20495 are KEGG genes, often of other species, which seem to stand in for this genome's matching genes.

reaction | equation | compartment | EC | gene rule | PMID
1,2-Dihydronaphthalene-1,2-diol dehydrogenase | 1,2-Dihydronaphthalene-1,2-diol + NADP => 1,2-Naphthalenediol + NADPH + H+ | cytosol | 1.3.1.20 | pkb:B4V02_20495 | -
Trichloroethanol:NAD+ oxidoreductase | Chloral hydrate + NADH + H+ <=> Trichloroethanol + H2O + NAD | cytosol | 1.1.1.1 | bfr:BF1290 | -
glutathione-S-transferase | 2,3-Epoxyaflatoxin B1 + GSH <=> Aflatoxin B1exo-8,9-epoxide-GSH | cytosol | 2.5.1.18 | ges:VT84_03795 or hsi:BOX17_13615 | -
1,1-Dichloroethylene-Epoxide:Glutathione S-(Chloroepoxyethyl)Transferase [2-(S-Glutathionyl)Acetyl-Chloride-Forming] | 2,2-Dichlorooxirane + GSH <=> 2-(S-Glutathionyl)acetyl chloride + Cl- + H+ | cytosol | 2.5.1.18 | ges:VT84_03795 or hsi:BOX17_13615 | -
Trichloroethene:Glutathione S-(1,2-Dichlorovinyl)Transferase | TCE + GSH <=> DCVG + H+ + Cl- | cytosol | 2.5.1.18 | ges:VT84_03795 or hsi:BOX17_13615 | -
2-(S-Glutathionyl)Acetyl-Chloride:Glutathione 2-(S-Glutathionyl)Acetyltransferase | GSH + 2-(S-Glutathionyl)acetyl chloride <=> 2-(S-Glutathionyl)acetyl glutathione + H+ + Cl- | cytosol | 2.5.1.18 | ges:VT84_03795 or hsi:BOX17_13615 | -
Chloroacetyl-Chloride:Glutathione S-Chloroacetyltransferase | Chloroacetyl chloride + GSH <=> S-(2-Chloroacetyl)glutathione + H+ + Cl- | cytosol | 2.5.1.18 | ges:VT84_03795 or hsi:BOX17_13615 | -
1-Nitro-5-Hydroxy-6-Glutathionyl-5,6-Dihydronaphthalene Glutathione-Lyase (Epoxide-Forming) | 1-Nitronaphthalene-5,6-oxide + GSH <=> 1-Nitro-5-hydroxy-6-glutathionyl-5,6-dihydronaphthalene | cytosol | 2.5.1.18 | ges:VT84_03795 or hsi:BOX17_13615 | -
1-Nitro-7-Hydroxy-8-Glutathionyl-7,8-Dihydronaphthalene Glutathione-Lyase (Epoxide-Forming) | 1-Nitronaphthalene-7,8-oxide + GSH <=> 1-Nitro-7-hydroxy-8-glutathionyl-7,8-dihydronaphthalene | cytosol | 2.5.1.18 | ges:VT84_03795 or hsi:BOX17_13615 | -
2,3-Dihydro-2-S-Glutathionyl-3-Hydroxy Bromobenzene Glutathione-Lyase (Epoxide-Forming) | Bromobenzene-2,3-oxide + GSH <=> 2,3-Dihydro-2-S-glutathionyl-3-hydroxy bromobenzene | cytosol | 2.5.1.18 | ges:VT84_03795 or hsi:BOX17_13615 | -
7,8-dihydro-7-hydroxy-8-S-glutathionyl-benzo[a]pyrene hydrolase | Benzo[a]pyrene-cis-7,8-dihydrodiol + GSH <=> 7,8-Dihydro-7-hydroxy-8-S-glutathionyl-benzo[a]pyrene + H2O | cytosol | 2.5.1.18 | ges:VT84_03795 or hsi:BOX17_13615 | -
(1S)-Hydroxy-(2S)-Glutathionyl-1,2-Dihydronaphthalene Glutathione-Lyase (Epoxide-Forming) | (1S,2R)-Naphthalene epoxide + GSH <=> (1S)-Hydroxy-(2S)-glutathionyl-1,2-dihydronaphthalene | cytosol | 2.5.1.18 | ges:VT84_03795 or hsi:BOX17_13615 | -
S-(2,2-Dichloro-1-Hydroxy)Ethyl-Glutathione 2,2-Dichloroacetaldehyde-Lyase (Glutathione-Forming) | 2,2-Dichloroacetaldehyde + GSH <=> S-(2,2-Dichloro-1-hydroxy)ethyl glutathione | cytosol | 2.5.1.18 | ges:VT84_03795 or hsi:BOX17_13615 | -
4,5-Dihydro-4-Hydroxy-5-S-Glutathionyl-Benzo[A]Pyrene Glutathione-Lyase (Epoxide-Forming) | Benzo[a]pyrene-4,5-oxide + GSH <=> 4,5-Dihydro-4-hydroxy-5-S-glutathionyl-benzo[a]pyrene | cytosol | 2.5.1.18 | ges:VT84_03795 or hsi:BOX17_13615 | -
2-Bromoacetaldehyde:Glutathione S-(Formylmethyl)Transferase | 2-Bromoacetaldehyde + GSH <=> HBr + S-(Formylmethyl)glutathione + H+ | cytosol | 2.5.1.18 | ges:VT84_03795 or hsi:BOX17_13615 | -
1,2-Dibromoethane:Glutathione Ethylenetransferase | 1,2-Dibromoethane + GSH <=> Glutathione episulfonium ion + H+ + 2 HBr | cytosol | 2.5.1.18 | ges:VT84_03795 or hsi:BOX17_13615 | -
(1R)-Glutathionyl-(2R)-Hydroxy-1,2-Dihydronaphthalene Glutathione-Lyase (Epoxide-Forming) | GSH + (1S,2R)-Naphthalene epoxide <=> (1R)-Glutathionyl-(2R)-hydroxy-1,2-dihydronaphthalene | cytosol | 2.5.1.18 | ges:VT84_03795 or hsi:BOX17_13615 | -
3,4-Dihydro-3-Hydroxy-4-S-Glutathionyl Bromobenzene Glutathione-Lyase (Epoxide-Forming) | Bromobenzene-3,4-oxide + GSH <=> 3,4-Dihydro-3-hydroxy-4-S-glutathionyl bromobenzene | cytosol | 2.5.1.18 | ges:VT84_03795 or hsi:BOX17_13615 | -
1-Nitro-5-Glutathionyl-6-Hydroxy-5,6-Dihydronaphthalene Glutathione-Lyase (Epoxide-Forming) | GSH + 1-Nitronaphthalene-5,6-oxide <=> 1-Nitro-5-glutathionyl-6-hydroxy-5,6-dihydronaphthalene | cytosol | 2.5.1.18 | ges:VT84_03795 or hsi:BOX17_13615 | -
(1R)-Hydroxy-(2R)-Glutathionyl-1,2-Dihydronaphthalene Glutathione-Lyase (Epoxide-Forming) | (1R,2S)-Naphthalene epoxide + GSH <=> (1R)-Hydroxy-(2R)-glutathionyl-1,2-dihydronaphthalene | cytosol | 2.5.1.18 | ges:VT84_03795 or hsi:BOX17_13615 | -
1-Nitro-7-Glutathionyl-8-Hydroxy-7,8-Dihydronaphthalene Glutathione-Lyase (Epoxide-Forming) | GSH + 1-Nitronaphthalene-7,8-oxide <=> 1-Nitro-7-glutathionyl-8-hydroxy-7,8-dihydronaphthalene | cytosol | 2.5.1.18 | ges:VT84_03795 or hsi:BOX17_13615 | -

Genes: pkb:B4V02_20495, bfr:BF1290, ges:VT84_03795, hsi:BOX17_13615

Subsystem: Metabolism of xenobiotics by cytochrome P450